One subsystem of iEbie (maureencarey/paradigm), a genome-scale metabolic model of an organism or community that the file does not name: 9 reactions.
The model file names no subsystems; reactions are grouped by the subsystem or pathway that their identifiers have in BiGG, VMH, KEGG or MetaCyc, so a group may be only a fragment of its pathway.

reaction | equation | compartment | EC | gene rule | PMID
Thioredoxin reductase (NADPH) | H+ + NADPH + Oxidized thioredoxin -> NADP+ + Reduced thioredoxin | cytoplasm | 1.8.1.9, 1.6.4.5 | - | -
Cytochrome oxidase bd (ubiquinol-8: 2 protons) | 2 H+ [cytoplasm] + 0.5 O2 [cytoplasm] + Ubiquinol-8 [cytoplasm] -> H2O [cytoplasm] + 2 H+ [extracellular] + Ubiquinone-8 [cytoplasm] | several | - | - | -
Calcium transport via ABC system | ATP [cytoplasm] + Calcium [extracellular] + H2O [cytoplasm] -> ADP [cytoplasm] + Calcium [cytoplasm] + H+ [cytoplasm] + Phosphate [cytoplasm] | several | 3.6.3.8 | - | -
ATP synthase (four protons for one ATP) | ADP [cytoplasm] + 4 H+ [extracellular] + Phosphate [cytoplasm] -> ATP [cytoplasm] + H2O [cytoplasm] + 3 H+ [cytoplasm] | several | 3.6.3.14 | - | -
Hydrogenase (ubiquinone-8: 2 protons) | Hydrogen [cytoplasm] + 2 H+ [cytoplasm] + Ubiquinone-8 [cytoplasm] -> 2 H+ [extracellular] + Ubiquinol-8 [cytoplasm] | several | - | - | -
Hydrogenase (Demethylmenaquinone-8: 2 protons) | 2-Demethylmenaquinone 8 [cytoplasm] + Hydrogen [cytoplasm] + 2 H+ [cytoplasm] -> 2-Demethylmenaquinol 8 [cytoplasm] + 2 H+ [extracellular] | several | 1.18.99.1 | - | -
Inorganic diphosphatase | H2O + Diphosphate -> 2 Phosphate | cytoplasm | 3.6.1.1 | - | -
Inorganic pyrophosphatase | H2O + Diphosphate -> 2 Phosphate | cytoplasm | 3.6.1.1 | - | -
Formate dehydrogenase (quinone-8: 2 protons) | Formate [cytoplasm] + 3 H+ [cytoplasm] + Ubiquinone-8 [cytoplasm] -> CO2 [cytoplasm] + 2 H+ [extracellular] + Ubiquinol-8 [cytoplasm] | several | 1.2.2.1 | - | -

Subsystem: Oxidative Phosphorylation